# Cysteine and methionine metabolism - Wolbachia endosymbiont of Aedes aegypti
KEGG pathway weg00270
Organism: Wolbachia endosymbiont of Aedes aegypti (Prokaryotes > Bacteria > Alphaproteobacteria > Wolbachia)
Derived from the reference map by orthology, which does not show that the pathway is active here.
Class: Metabolism > Amino acid metabolism

Reactions
* L-Methionine => S-Adenosyl-L-methionine. Orthophosphate + Diphosphate + S-Adenosyl-L-methionine <=> ATP + L-Methionine + H2O (R00177, EC 2.5.1.6). Catalysed by S-adenosylmethionine synthetase: metK (L0Z57_00670).
* L-Aspartate => 4-Phospho-L-aspartate. ATP + L-Aspartate <=> ADP + 4-Phospho-L-aspartate (R00480, EC 2.7.2.4). Catalysed by aspartate kinase: L0Z57_04750.
* 4-Phospho-L-aspartate => L-Aspartate 4-semialdehyde. L-Aspartate 4-semialdehyde + Orthophosphate + NADP+ <=> 4-Phospho-L-aspartate + NADPH + H+ (R02291, EC 1.2.1.11). Catalysed by aspartate-semialdehyde dehydrogenase: L0Z57_04710.
* L-Cystathionine => L-Homocysteine. L-Cystathionine + H2O <=> L-Homocysteine + Ammonia + Pyruvate (R01286, EC 4.4.1.13). Catalysed by cysteine-S-conjugate beta-lyase: metC (L0Z57_04575).
* (S)-2-Aminobutanoate => gamma-L-Glutamyl-L-2-aminobutyrate. ATP + L-Glutamate + (S)-2-Aminobutanoate <=> ADP + Orthophosphate + gamma-L-Glutamyl-L-2-aminobutyrate (R10993, EC 6.3.2.2). Catalysed by glutamate---cysteine ligase: gshA (L0Z57_05885).
* gamma-L-Glutamyl-L-2-aminobutyrate => Ophthalmate. ATP + gamma-L-Glutamyl-L-2-aminobutyrate + Glycine <=> ADP + Orthophosphate + Ophthalmate (R10994, EC 6.3.2.3). Catalysed by glutathione synthase: gshB (L0Z57_01590).
* L-Cysteine <=> Pyruvate. L-Cysteine + H2O <=> Hydrogen sulfide + Pyruvate + Ammonia (R00782, EC 4.4.1.13). Catalysed by cysteine-S-conjugate beta-lyase: metC.
* 3-Sulfino-L-alanine => 3-Sulfinylpyruvate. 3-Sulfino-L-alanine + 2-Oxoglutarate <=> 3-Sulfinylpyruvate + L-Glutamate (R02619, EC 2.6.1.1). Catalysed by aspartate aminotransferase: L0Z57_05130.
* L-Cysteine <=> Mercaptopyruvate. L-Cysteine + 2-Oxoglutarate <=> Mercaptopyruvate + Glutamate (R00896, EC 2.6.1.1). Catalysed by aspartate aminotransferase: L0Z57_05130.
* L-Cysteate <=> 3-Sulfopyruvate. L-Cysteate + 2-Oxoglutarate <=> 3-Sulfopyruvate + L-Glutamate (R02433, EC 2.6.1.1). Catalysed by aspartate aminotransferase: L0Z57_05130.
* L-Cystine => Thiocysteine. L-Cystine + H2O <=> Pyruvate + Ammonia + Thiocysteine (R02408, EC 4.4.1.13). Catalysed by cysteine-S-conjugate beta-lyase: metC.
* (2R)-3-Sulfolactate <=> 3-Sulfopyruvate. (2R)-3-Sulfolactate + NAD+ <=> 3-Sulfopyruvate + NADH + H+ (R07136, EC 1.1.1.37). Catalysed by malate dehydrogenase: mdh (L0Z57_05575).
